Cardiolipin Biosynthesis CL(8:0/18:0/22:0/24:0) (SMP0319844)

Organism: Mus musculus
Category: Metabolite Pathway / Metabolic

Description
Cardiolipin (CL) is an important component of the inner mitochondrial membrane where it constitutes about 20% of the total lipid composition. It is essential for the optimal function of numerous enzymes that are involved in mitochondrial energy metabolism (Wikipedia). Cardiolipin biosynthesis occurs mainly in the mitochondria, but there also exists an alternative synthesis route for CDP-diacylglycerol that takes place in the endoplasmic reticulum. This second route may supplement this pathway. All membrane-localized enzymes are coloured dark green in the image. First, dihydroxyacetone phosphate (or glycerone phosphate) from glycolysis is used by the cytosolic enzyme glycerol-3-phosphate dehydrogenase [NAD(+)] to synthesize sn-glycerol 3-phosphate. Second, the mitochondrial outer membrane enzyme glycerol-3-phosphate acyltransferase esterifies an acyl-group to the sn-1 position of sn-glycerol 3-phosphate to form 1-acyl-sn-glycerol 3-phosphate (lysophosphatidic acid or LPA). Third, the enzyme 1-acyl-sn-glycerol-3-phosphate acyltransferase converts LPA into phosphatidic acid (PA or 1,2-diacyl-sn-glycerol 3-phosphate) by esterifying an acyl-group to the sn-2 position of the glycerol backbone. PA is then transferred to the inner mitochondrial membrane to continue cardiolipin synthesis. Fourth, magnesium-dependent phosphatidate cytidylyltransferase catalyzes the conversion of PA into CDP-diacylglycerol. Fifth, CDP-diacylglycerol--glycerol-3-phosphate 3-phosphatidyltransferase synthesizes phosphatidylglycerophosphate (PGP). Sixth, phosphatidylglycerophosphatase and protein-tyrosine phosphatase dephosphorylates PGP to form phosphatidylglycerol (PG). Last, cardiolipin synthase catalyzes the synthesis of cardiolipin by transferring a phosphatidyl group from a second CDP-diacylglycerol to PG. It requires a divalent metal cation cofactor.

References
PMID 3027100, PMID 3755721, PMID 3015943, PMID 1721057, PMID 16682971, PMID 16141072